ecHuman-GEM-isozyme (HanhanXioyoge/ECOMAP): Reactions with no subsystem (part 67 of 94)
Organism: Homo sapiens
22044 reactions and 1890 genes.

16083. MAR05259_EXP_3
   albumin + 608 ATP + 1216 H2O -> 608 ADP + 63 alanine + 27 arginine + 17 asparagine + 36 aspartate + 35 cysteine + 62 glutamate + 20 glutamine + 13 glycine + 619 H+ + 16 histidine + 9 isoleucine + 64 leucine + 60 lysine + 7 methionine + 35 phenylalanine + 608 Pi + 24 proline + 28 serine + 29 threonine + 2 tryptophan + 19 tyrosine + 43 valine  (lysosome)
   Genes: LGMN

16084. MAR05259_EXP_4
   albumin + 608 ATP + 1216 H2O -> 608 ADP + 63 alanine + 27 arginine + 17 asparagine + 36 aspartate + 35 cysteine + 62 glutamate + 20 glutamine + 13 glycine + 619 H+ + 16 histidine + 9 isoleucine + 64 leucine + 60 lysine + 7 methionine + 35 phenylalanine + 608 Pi + 24 proline + 28 serine + 29 threonine + 2 tryptophan + 19 tyrosine + 43 valine  (lysosome)
   Genes: CTSZ

16085. MAR05259_EXP_5
   albumin + 608 ATP + 1216 H2O -> 608 ADP + 63 alanine + 27 arginine + 17 asparagine + 36 aspartate + 35 cysteine + 62 glutamate + 20 glutamine + 13 glycine + 619 H+ + 16 histidine + 9 isoleucine + 64 leucine + 60 lysine + 7 methionine + 35 phenylalanine + 608 Pi + 24 proline + 28 serine + 29 threonine + 2 tryptophan + 19 tyrosine + 43 valine  (lysosome)
   Genes: CTSH

16086. MAR05259_EXP_6
   albumin + 608 ATP + 1216 H2O -> 608 ADP + 63 alanine + 27 arginine + 17 asparagine + 36 aspartate + 35 cysteine + 62 glutamate + 20 glutamine + 13 glycine + 619 H+ + 16 histidine + 9 isoleucine + 64 leucine + 60 lysine + 7 methionine + 35 phenylalanine + 608 Pi + 24 proline + 28 serine + 29 threonine + 2 tryptophan + 19 tyrosine + 43 valine  (lysosome)
   Genes: CTSC

16087. MAR05259_EXP_7
   albumin + 608 ATP + 1216 H2O -> 608 ADP + 63 alanine + 27 arginine + 17 asparagine + 36 aspartate + 35 cysteine + 62 glutamate + 20 glutamine + 13 glycine + 619 H+ + 16 histidine + 9 isoleucine + 64 leucine + 60 lysine + 7 methionine + 35 phenylalanine + 608 Pi + 24 proline + 28 serine + 29 threonine + 2 tryptophan + 19 tyrosine + 43 valine  (lysosome)
   Genes: CTSD

16088. MAR05259_EXP_8
   albumin + 608 ATP + 1216 H2O -> 608 ADP + 63 alanine + 27 arginine + 17 asparagine + 36 aspartate + 35 cysteine + 62 glutamate + 20 glutamine + 13 glycine + 619 H+ + 16 histidine + 9 isoleucine + 64 leucine + 60 lysine + 7 methionine + 35 phenylalanine + 608 Pi + 24 proline + 28 serine + 29 threonine + 2 tryptophan + 19 tyrosine + 43 valine  (lysosome)
   Genes: CTSL

16089. MAR05259_EXP_9
   albumin + 608 ATP + 1216 H2O -> 608 ADP + 63 alanine + 27 arginine + 17 asparagine + 36 aspartate + 35 cysteine + 62 glutamate + 20 glutamine + 13 glycine + 619 H+ + 16 histidine + 9 isoleucine + 64 leucine + 60 lysine + 7 methionine + 35 phenylalanine + 608 Pi + 24 proline + 28 serine + 29 threonine + 2 tryptophan + 19 tyrosine + 43 valine  (lysosome)
   Genes: CTSV

16090. MAR05261_EXP_1
   antichymotrypsin + 422 ATP + 844 H2O -> 422 ADP + 34 alanine + 16 arginine + 19 asparagine + 25 aspartate + 3 cysteine + 29 glutamate + 17 glutamine + 16 glycine + 434 H+ + 9 histidine + 20 isoleucine + 59 leucine + 26 lysine + 14 methionine + 25 phenylalanine + 422 Pi + 16 proline + 30 serine + 29 threonine + 3 tryptophan + 9 tyrosine + 24 valine  (lysosome)
   Genes: CTSA

16091. MAR05261_EXP_10
   antichymotrypsin + 422 ATP + 844 H2O -> 422 ADP + 34 alanine + 16 arginine + 19 asparagine + 25 aspartate + 3 cysteine + 29 glutamate + 17 glutamine + 16 glycine + 434 H+ + 9 histidine + 20 isoleucine + 59 leucine + 26 lysine + 14 methionine + 25 phenylalanine + 422 Pi + 16 proline + 30 serine + 29 threonine + 3 tryptophan + 9 tyrosine + 24 valine  (lysosome)
   Genes: CTSK

16092. MAR05261_EXP_11
   antichymotrypsin + 422 ATP + 844 H2O -> 422 ADP + 34 alanine + 16 arginine + 19 asparagine + 25 aspartate + 3 cysteine + 29 glutamate + 17 glutamine + 16 glycine + 434 H+ + 9 histidine + 20 isoleucine + 59 leucine + 26 lysine + 14 methionine + 25 phenylalanine + 422 Pi + 16 proline + 30 serine + 29 threonine + 3 tryptophan + 9 tyrosine + 24 valine  (lysosome)
   Genes: CTSS

16093. MAR05261_EXP_12
   antichymotrypsin + 422 ATP + 844 H2O -> 422 ADP + 34 alanine + 16 arginine + 19 asparagine + 25 aspartate + 3 cysteine + 29 glutamate + 17 glutamine + 16 glycine + 434 H+ + 9 histidine + 20 isoleucine + 59 leucine + 26 lysine + 14 methionine + 25 phenylalanine + 422 Pi + 16 proline + 30 serine + 29 threonine + 3 tryptophan + 9 tyrosine + 24 valine  (lysosome)
   Genes: CTSB

16094. MAR05261_EXP_13
   antichymotrypsin + 422 ATP + 844 H2O -> 422 ADP + 34 alanine + 16 arginine + 19 asparagine + 25 aspartate + 3 cysteine + 29 glutamate + 17 glutamine + 16 glycine + 434 H+ + 9 histidine + 20 isoleucine + 59 leucine + 26 lysine + 14 methionine + 25 phenylalanine + 422 Pi + 16 proline + 30 serine + 29 threonine + 3 tryptophan + 9 tyrosine + 24 valine  (lysosome)
   Genes: TPP1

16095. MAR05261_EXP_14
   antichymotrypsin + 422 ATP + 844 H2O -> 422 ADP + 34 alanine + 16 arginine + 19 asparagine + 25 aspartate + 3 cysteine + 29 glutamate + 17 glutamine + 16 glycine + 434 H+ + 9 histidine + 20 isoleucine + 59 leucine + 26 lysine + 14 methionine + 25 phenylalanine + 422 Pi + 16 proline + 30 serine + 29 threonine + 3 tryptophan + 9 tyrosine + 24 valine  (lysosome)
   Genes: CTSW

16096. MAR05261_EXP_15
   antichymotrypsin + 422 ATP + 844 H2O -> 422 ADP + 34 alanine + 16 arginine + 19 asparagine + 25 aspartate + 3 cysteine + 29 glutamate + 17 glutamine + 16 glycine + 434 H+ + 9 histidine + 20 isoleucine + 59 leucine + 26 lysine + 14 methionine + 25 phenylalanine + 422 Pi + 16 proline + 30 serine + 29 threonine + 3 tryptophan + 9 tyrosine + 24 valine  (lysosome)
   Genes: CTSF

16097. MAR05261_EXP_16
   antichymotrypsin + 422 ATP + 844 H2O -> 422 ADP + 34 alanine + 16 arginine + 19 asparagine + 25 aspartate + 3 cysteine + 29 glutamate + 17 glutamine + 16 glycine + 434 H+ + 9 histidine + 20 isoleucine + 59 leucine + 26 lysine + 14 methionine + 25 phenylalanine + 422 Pi + 16 proline + 30 serine + 29 threonine + 3 tryptophan + 9 tyrosine + 24 valine  (lysosome)
   Genes: CTSE

16098. MAR05261_EXP_17
   antichymotrypsin + 422 ATP + 844 H2O -> 422 ADP + 34 alanine + 16 arginine + 19 asparagine + 25 aspartate + 3 cysteine + 29 glutamate + 17 glutamine + 16 glycine + 434 H+ + 9 histidine + 20 isoleucine + 59 leucine + 26 lysine + 14 methionine + 25 phenylalanine + 422 Pi + 16 proline + 30 serine + 29 threonine + 3 tryptophan + 9 tyrosine + 24 valine  (lysosome)
   Genes: CTSO

16099. MAR05261_EXP_2
   antichymotrypsin + 422 ATP + 844 H2O -> 422 ADP + 34 alanine + 16 arginine + 19 asparagine + 25 aspartate + 3 cysteine + 29 glutamate + 17 glutamine + 16 glycine + 434 H+ + 9 histidine + 20 isoleucine + 59 leucine + 26 lysine + 14 methionine + 25 phenylalanine + 422 Pi + 16 proline + 30 serine + 29 threonine + 3 tryptophan + 9 tyrosine + 24 valine  (lysosome)
   Genes: CTSG

16100. MAR05261_EXP_3
   antichymotrypsin + 422 ATP + 844 H2O -> 422 ADP + 34 alanine + 16 arginine + 19 asparagine + 25 aspartate + 3 cysteine + 29 glutamate + 17 glutamine + 16 glycine + 434 H+ + 9 histidine + 20 isoleucine + 59 leucine + 26 lysine + 14 methionine + 25 phenylalanine + 422 Pi + 16 proline + 30 serine + 29 threonine + 3 tryptophan + 9 tyrosine + 24 valine  (lysosome)
   Genes: LGMN

16101. MAR05261_EXP_4
   antichymotrypsin + 422 ATP + 844 H2O -> 422 ADP + 34 alanine + 16 arginine + 19 asparagine + 25 aspartate + 3 cysteine + 29 glutamate + 17 glutamine + 16 glycine + 434 H+ + 9 histidine + 20 isoleucine + 59 leucine + 26 lysine + 14 methionine + 25 phenylalanine + 422 Pi + 16 proline + 30 serine + 29 threonine + 3 tryptophan + 9 tyrosine + 24 valine  (lysosome)
   Genes: CTSZ

16102. MAR05261_EXP_5
   antichymotrypsin + 422 ATP + 844 H2O -> 422 ADP + 34 alanine + 16 arginine + 19 asparagine + 25 aspartate + 3 cysteine + 29 glutamate + 17 glutamine + 16 glycine + 434 H+ + 9 histidine + 20 isoleucine + 59 leucine + 26 lysine + 14 methionine + 25 phenylalanine + 422 Pi + 16 proline + 30 serine + 29 threonine + 3 tryptophan + 9 tyrosine + 24 valine  (lysosome)
   Genes: CTSH

16103. MAR05261_EXP_6
   antichymotrypsin + 422 ATP + 844 H2O -> 422 ADP + 34 alanine + 16 arginine + 19 asparagine + 25 aspartate + 3 cysteine + 29 glutamate + 17 glutamine + 16 glycine + 434 H+ + 9 histidine + 20 isoleucine + 59 leucine + 26 lysine + 14 methionine + 25 phenylalanine + 422 Pi + 16 proline + 30 serine + 29 threonine + 3 tryptophan + 9 tyrosine + 24 valine  (lysosome)
   Genes: CTSC

16104. MAR05261_EXP_7
   antichymotrypsin + 422 ATP + 844 H2O -> 422 ADP + 34 alanine + 16 arginine + 19 asparagine + 25 aspartate + 3 cysteine + 29 glutamate + 17 glutamine + 16 glycine + 434 H+ + 9 histidine + 20 isoleucine + 59 leucine + 26 lysine + 14 methionine + 25 phenylalanine + 422 Pi + 16 proline + 30 serine + 29 threonine + 3 tryptophan + 9 tyrosine + 24 valine  (lysosome)
   Genes: CTSD

16105. MAR05261_EXP_8
   antichymotrypsin + 422 ATP + 844 H2O -> 422 ADP + 34 alanine + 16 arginine + 19 asparagine + 25 aspartate + 3 cysteine + 29 glutamate + 17 glutamine + 16 glycine + 434 H+ + 9 histidine + 20 isoleucine + 59 leucine + 26 lysine + 14 methionine + 25 phenylalanine + 422 Pi + 16 proline + 30 serine + 29 threonine + 3 tryptophan + 9 tyrosine + 24 valine  (lysosome)
   Genes: CTSL

16106. MAR05261_EXP_9
   antichymotrypsin + 422 ATP + 844 H2O -> 422 ADP + 34 alanine + 16 arginine + 19 asparagine + 25 aspartate + 3 cysteine + 29 glutamate + 17 glutamine + 16 glycine + 434 H+ + 9 histidine + 20 isoleucine + 59 leucine + 26 lysine + 14 methionine + 25 phenylalanine + 422 Pi + 16 proline + 30 serine + 29 threonine + 3 tryptophan + 9 tyrosine + 24 valine  (lysosome)
   Genes: CTSV

16107. MAR05263_EXP_1
   antitrypsin + 417 ATP + 834 H2O -> 417 ADP + 26 alanine + 7 arginine + 19 asparagine + 24 aspartate + 3 cysteine + 32 glutamate + 18 glutamine + 24 glycine + 432 H+ + 13 histidine + 20 isoleucine + 51 leucine + 34 lysine + 10 methionine + 27 phenylalanine + 417 Pi + 19 proline + 25 serine + 30 threonine + 3 tryptophan + 6 tyrosine + 27 valine  (lysosome)
   Genes: CTSA

16108. MAR05263_EXP_10
   antitrypsin + 417 ATP + 834 H2O -> 417 ADP + 26 alanine + 7 arginine + 19 asparagine + 24 aspartate + 3 cysteine + 32 glutamate + 18 glutamine + 24 glycine + 432 H+ + 13 histidine + 20 isoleucine + 51 leucine + 34 lysine + 10 methionine + 27 phenylalanine + 417 Pi + 19 proline + 25 serine + 30 threonine + 3 tryptophan + 6 tyrosine + 27 valine  (lysosome)
   Genes: CTSK

16109. MAR05263_EXP_11
   antitrypsin + 417 ATP + 834 H2O -> 417 ADP + 26 alanine + 7 arginine + 19 asparagine + 24 aspartate + 3 cysteine + 32 glutamate + 18 glutamine + 24 glycine + 432 H+ + 13 histidine + 20 isoleucine + 51 leucine + 34 lysine + 10 methionine + 27 phenylalanine + 417 Pi + 19 proline + 25 serine + 30 threonine + 3 tryptophan + 6 tyrosine + 27 valine  (lysosome)
   Genes: CTSS

16110. MAR05263_EXP_12
   antitrypsin + 417 ATP + 834 H2O -> 417 ADP + 26 alanine + 7 arginine + 19 asparagine + 24 aspartate + 3 cysteine + 32 glutamate + 18 glutamine + 24 glycine + 432 H+ + 13 histidine + 20 isoleucine + 51 leucine + 34 lysine + 10 methionine + 27 phenylalanine + 417 Pi + 19 proline + 25 serine + 30 threonine + 3 tryptophan + 6 tyrosine + 27 valine  (lysosome)
   Genes: CTSB

16111. MAR05263_EXP_13
   antitrypsin + 417 ATP + 834 H2O -> 417 ADP + 26 alanine + 7 arginine + 19 asparagine + 24 aspartate + 3 cysteine + 32 glutamate + 18 glutamine + 24 glycine + 432 H+ + 13 histidine + 20 isoleucine + 51 leucine + 34 lysine + 10 methionine + 27 phenylalanine + 417 Pi + 19 proline + 25 serine + 30 threonine + 3 tryptophan + 6 tyrosine + 27 valine  (lysosome)
   Genes: TPP1

16112. MAR05263_EXP_14
   antitrypsin + 417 ATP + 834 H2O -> 417 ADP + 26 alanine + 7 arginine + 19 asparagine + 24 aspartate + 3 cysteine + 32 glutamate + 18 glutamine + 24 glycine + 432 H+ + 13 histidine + 20 isoleucine + 51 leucine + 34 lysine + 10 methionine + 27 phenylalanine + 417 Pi + 19 proline + 25 serine + 30 threonine + 3 tryptophan + 6 tyrosine + 27 valine  (lysosome)
   Genes: CTSW

16113. MAR05263_EXP_15
   antitrypsin + 417 ATP + 834 H2O -> 417 ADP + 26 alanine + 7 arginine + 19 asparagine + 24 aspartate + 3 cysteine + 32 glutamate + 18 glutamine + 24 glycine + 432 H+ + 13 histidine + 20 isoleucine + 51 leucine + 34 lysine + 10 methionine + 27 phenylalanine + 417 Pi + 19 proline + 25 serine + 30 threonine + 3 tryptophan + 6 tyrosine + 27 valine  (lysosome)
   Genes: CTSF

16114. MAR05263_EXP_16
   antitrypsin + 417 ATP + 834 H2O -> 417 ADP + 26 alanine + 7 arginine + 19 asparagine + 24 aspartate + 3 cysteine + 32 glutamate + 18 glutamine + 24 glycine + 432 H+ + 13 histidine + 20 isoleucine + 51 leucine + 34 lysine + 10 methionine + 27 phenylalanine + 417 Pi + 19 proline + 25 serine + 30 threonine + 3 tryptophan + 6 tyrosine + 27 valine  (lysosome)
   Genes: CTSE

16115. MAR05263_EXP_17
   antitrypsin + 417 ATP + 834 H2O -> 417 ADP + 26 alanine + 7 arginine + 19 asparagine + 24 aspartate + 3 cysteine + 32 glutamate + 18 glutamine + 24 glycine + 432 H+ + 13 histidine + 20 isoleucine + 51 leucine + 34 lysine + 10 methionine + 27 phenylalanine + 417 Pi + 19 proline + 25 serine + 30 threonine + 3 tryptophan + 6 tyrosine + 27 valine  (lysosome)
   Genes: CTSO

16116. MAR05263_EXP_2
   antitrypsin + 417 ATP + 834 H2O -> 417 ADP + 26 alanine + 7 arginine + 19 asparagine + 24 aspartate + 3 cysteine + 32 glutamate + 18 glutamine + 24 glycine + 432 H+ + 13 histidine + 20 isoleucine + 51 leucine + 34 lysine + 10 methionine + 27 phenylalanine + 417 Pi + 19 proline + 25 serine + 30 threonine + 3 tryptophan + 6 tyrosine + 27 valine  (lysosome)
   Genes: CTSG

16117. MAR05263_EXP_3
   antitrypsin + 417 ATP + 834 H2O -> 417 ADP + 26 alanine + 7 arginine + 19 asparagine + 24 aspartate + 3 cysteine + 32 glutamate + 18 glutamine + 24 glycine + 432 H+ + 13 histidine + 20 isoleucine + 51 leucine + 34 lysine + 10 methionine + 27 phenylalanine + 417 Pi + 19 proline + 25 serine + 30 threonine + 3 tryptophan + 6 tyrosine + 27 valine  (lysosome)
   Genes: LGMN

16118. MAR05263_EXP_4
   antitrypsin + 417 ATP + 834 H2O -> 417 ADP + 26 alanine + 7 arginine + 19 asparagine + 24 aspartate + 3 cysteine + 32 glutamate + 18 glutamine + 24 glycine + 432 H+ + 13 histidine + 20 isoleucine + 51 leucine + 34 lysine + 10 methionine + 27 phenylalanine + 417 Pi + 19 proline + 25 serine + 30 threonine + 3 tryptophan + 6 tyrosine + 27 valine  (lysosome)
   Genes: CTSZ

16119. MAR05263_EXP_5
   antitrypsin + 417 ATP + 834 H2O -> 417 ADP + 26 alanine + 7 arginine + 19 asparagine + 24 aspartate + 3 cysteine + 32 glutamate + 18 glutamine + 24 glycine + 432 H+ + 13 histidine + 20 isoleucine + 51 leucine + 34 lysine + 10 methionine + 27 phenylalanine + 417 Pi + 19 proline + 25 serine + 30 threonine + 3 tryptophan + 6 tyrosine + 27 valine  (lysosome)
   Genes: CTSH

16120. MAR05263_EXP_6
   antitrypsin + 417 ATP + 834 H2O -> 417 ADP + 26 alanine + 7 arginine + 19 asparagine + 24 aspartate + 3 cysteine + 32 glutamate + 18 glutamine + 24 glycine + 432 H+ + 13 histidine + 20 isoleucine + 51 leucine + 34 lysine + 10 methionine + 27 phenylalanine + 417 Pi + 19 proline + 25 serine + 30 threonine + 3 tryptophan + 6 tyrosine + 27 valine  (lysosome)
   Genes: CTSC

16121. MAR05263_EXP_7
   antitrypsin + 417 ATP + 834 H2O -> 417 ADP + 26 alanine + 7 arginine + 19 asparagine + 24 aspartate + 3 cysteine + 32 glutamate + 18 glutamine + 24 glycine + 432 H+ + 13 histidine + 20 isoleucine + 51 leucine + 34 lysine + 10 methionine + 27 phenylalanine + 417 Pi + 19 proline + 25 serine + 30 threonine + 3 tryptophan + 6 tyrosine + 27 valine  (lysosome)
   Genes: CTSD

16122. MAR05263_EXP_8
   antitrypsin + 417 ATP + 834 H2O -> 417 ADP + 26 alanine + 7 arginine + 19 asparagine + 24 aspartate + 3 cysteine + 32 glutamate + 18 glutamine + 24 glycine + 432 H+ + 13 histidine + 20 isoleucine + 51 leucine + 34 lysine + 10 methionine + 27 phenylalanine + 417 Pi + 19 proline + 25 serine + 30 threonine + 3 tryptophan + 6 tyrosine + 27 valine  (lysosome)
   Genes: CTSL

16123. MAR05263_EXP_9
   antitrypsin + 417 ATP + 834 H2O -> 417 ADP + 26 alanine + 7 arginine + 19 asparagine + 24 aspartate + 3 cysteine + 32 glutamate + 18 glutamine + 24 glycine + 432 H+ + 13 histidine + 20 isoleucine + 51 leucine + 34 lysine + 10 methionine + 27 phenylalanine + 417 Pi + 19 proline + 25 serine + 30 threonine + 3 tryptophan + 6 tyrosine + 27 valine  (lysosome)
   Genes: CTSV

16124. MAR05267
   86 ATP + 172 H2O + mitoApo-[ACP] -> 86 ADP + 3 alanine + arginine + asparagine + 13 aspartate + cysteine + 9 glutamate + 3 glutamine + 3 glycine + 100 H+ + histidine + 8 isoleucine + 10 leucine + 7 lysine + 5 methionine + 3 phenylalanine + 86 Pi + 5 proline + 3 serine + threonine + 4 tyrosine + 6 valine  (mitochondria)

16125. L-arginine carboxy-lyase (agmatine-forming), EC 4.1.1.19
   arginine + H+ -> agmatine + CO2  (mitochondria)
   Genes: AZIN2

16126. Agmatine amidinohydrolase, EC 3.5.3.11
   agmatine + H2O -> putrescine + urea  (mitochondria)
   Genes: AGMAT

16127. L-Arginine amidinohydrolase, EC 3.5.3.1
   arginine + H2O -> ornithine + urea  (mitochondria)
   Genes: ARG2

16128. L-asparagine amidohydrolase, EC 3.4.19.5
   asparagine + H2O -> aspartate + H+ + NH3  (mitochondria)
   Genes: ASRGL1

16129. L-asparagine amidohydrolase, EC 3.4.19.5
   asparagine + H2O -> aspartate + H+ + NH3  (mitochondria)
   Genes: ASPG

16130. L-glutamine amidohydrolase, EC 3.5.1.2, 3.5.1.38
   glutamine + H2O -> glutamate + H+ + NH3  (mitochondria)
   Genes: GLS

16131. Apocarboxylase Formation, Mitochondrial
   MAM00185m + lysine -> apoC-lys + H+ + H2O  (mitochondria)

16132. Holocarboxylase Synthestase (Biotin Protein Ligase), Mitochondrial, EC 3.5.1.12
   apoC-lys + biotinyl-5-AMP -> AMP + apoC-lys_btn + H+  (mitochondria)
   Genes: HLCS

16133. Proteolysis of ApoC-Lys-Biotin, Mitochondrial
   apoC-lys_btn + H2O -> MAM00185m + biocytin  (mitochondria)

16134. Biotinidase (Biotin), Mitochondrial, EC 3.5.1.12
   biocytin + H2O -> biotin + lysine  (mitochondria)
   Genes: BTD

16135. Biotin-[Acetyl Coenzyme A-Carboxylase] Ligase, Mitochondrial, EC 6.3.4.15
   ATP + biotin + H+ -> biotinyl-5-AMP + PPi  (mitochondria)
   Genes: HLCS

16136. MAR05272_EXP_1
   2673 ATP + fibrinogen + 5346 H2O -> 2673 ADP + 134 alanine + 134 arginine + 138 asparagine + 176 aspartate + 48 cysteine + 186 glutamate + 110 glutamine + 262 glycine + 2747 H+ + 62 histidine + 104 isoleucine + 166 leucine + 154 lysine + 48 methionine + 98 phenylalanine + 2673 Pi + 114 proline + 278 serine + 182 threonine + 60 tryptophan + 98 tyrosine + 122 valine  (lysosome)
   Genes: CTSA

16137. MAR05272_EXP_10
   2673 ATP + fibrinogen + 5346 H2O -> 2673 ADP + 134 alanine + 134 arginine + 138 asparagine + 176 aspartate + 48 cysteine + 186 glutamate + 110 glutamine + 262 glycine + 2747 H+ + 62 histidine + 104 isoleucine + 166 leucine + 154 lysine + 48 methionine + 98 phenylalanine + 2673 Pi + 114 proline + 278 serine + 182 threonine + 60 tryptophan + 98 tyrosine + 122 valine  (lysosome)
   Genes: CTSK

16138. MAR05272_EXP_11
   2673 ATP + fibrinogen + 5346 H2O -> 2673 ADP + 134 alanine + 134 arginine + 138 asparagine + 176 aspartate + 48 cysteine + 186 glutamate + 110 glutamine + 262 glycine + 2747 H+ + 62 histidine + 104 isoleucine + 166 leucine + 154 lysine + 48 methionine + 98 phenylalanine + 2673 Pi + 114 proline + 278 serine + 182 threonine + 60 tryptophan + 98 tyrosine + 122 valine  (lysosome)
   Genes: CTSS

16139. MAR05272_EXP_12
   2673 ATP + fibrinogen + 5346 H2O -> 2673 ADP + 134 alanine + 134 arginine + 138 asparagine + 176 aspartate + 48 cysteine + 186 glutamate + 110 glutamine + 262 glycine + 2747 H+ + 62 histidine + 104 isoleucine + 166 leucine + 154 lysine + 48 methionine + 98 phenylalanine + 2673 Pi + 114 proline + 278 serine + 182 threonine + 60 tryptophan + 98 tyrosine + 122 valine  (lysosome)
   Genes: CTSB

16140. MAR05272_EXP_13
   2673 ATP + fibrinogen + 5346 H2O -> 2673 ADP + 134 alanine + 134 arginine + 138 asparagine + 176 aspartate + 48 cysteine + 186 glutamate + 110 glutamine + 262 glycine + 2747 H+ + 62 histidine + 104 isoleucine + 166 leucine + 154 lysine + 48 methionine + 98 phenylalanine + 2673 Pi + 114 proline + 278 serine + 182 threonine + 60 tryptophan + 98 tyrosine + 122 valine  (lysosome)
   Genes: TPP1

16141. MAR05272_EXP_14
   2673 ATP + fibrinogen + 5346 H2O -> 2673 ADP + 134 alanine + 134 arginine + 138 asparagine + 176 aspartate + 48 cysteine + 186 glutamate + 110 glutamine + 262 glycine + 2747 H+ + 62 histidine + 104 isoleucine + 166 leucine + 154 lysine + 48 methionine + 98 phenylalanine + 2673 Pi + 114 proline + 278 serine + 182 threonine + 60 tryptophan + 98 tyrosine + 122 valine  (lysosome)
   Genes: CTSW

16142. MAR05272_EXP_15
   2673 ATP + fibrinogen + 5346 H2O -> 2673 ADP + 134 alanine + 134 arginine + 138 asparagine + 176 aspartate + 48 cysteine + 186 glutamate + 110 glutamine + 262 glycine + 2747 H+ + 62 histidine + 104 isoleucine + 166 leucine + 154 lysine + 48 methionine + 98 phenylalanine + 2673 Pi + 114 proline + 278 serine + 182 threonine + 60 tryptophan + 98 tyrosine + 122 valine  (lysosome)
   Genes: CTSF

16143. MAR05272_EXP_16
   2673 ATP + fibrinogen + 5346 H2O -> 2673 ADP + 134 alanine + 134 arginine + 138 asparagine + 176 aspartate + 48 cysteine + 186 glutamate + 110 glutamine + 262 glycine + 2747 H+ + 62 histidine + 104 isoleucine + 166 leucine + 154 lysine + 48 methionine + 98 phenylalanine + 2673 Pi + 114 proline + 278 serine + 182 threonine + 60 tryptophan + 98 tyrosine + 122 valine  (lysosome)
   Genes: CTSE

16144. MAR05272_EXP_17
   2673 ATP + fibrinogen + 5346 H2O -> 2673 ADP + 134 alanine + 134 arginine + 138 asparagine + 176 aspartate + 48 cysteine + 186 glutamate + 110 glutamine + 262 glycine + 2747 H+ + 62 histidine + 104 isoleucine + 166 leucine + 154 lysine + 48 methionine + 98 phenylalanine + 2673 Pi + 114 proline + 278 serine + 182 threonine + 60 tryptophan + 98 tyrosine + 122 valine  (lysosome)
   Genes: CTSO

16145. MAR05272_EXP_2
   2673 ATP + fibrinogen + 5346 H2O -> 2673 ADP + 134 alanine + 134 arginine + 138 asparagine + 176 aspartate + 48 cysteine + 186 glutamate + 110 glutamine + 262 glycine + 2747 H+ + 62 histidine + 104 isoleucine + 166 leucine + 154 lysine + 48 methionine + 98 phenylalanine + 2673 Pi + 114 proline + 278 serine + 182 threonine + 60 tryptophan + 98 tyrosine + 122 valine  (lysosome)
   Genes: CTSG

16146. MAR05272_EXP_3
   2673 ATP + fibrinogen + 5346 H2O -> 2673 ADP + 134 alanine + 134 arginine + 138 asparagine + 176 aspartate + 48 cysteine + 186 glutamate + 110 glutamine + 262 glycine + 2747 H+ + 62 histidine + 104 isoleucine + 166 leucine + 154 lysine + 48 methionine + 98 phenylalanine + 2673 Pi + 114 proline + 278 serine + 182 threonine + 60 tryptophan + 98 tyrosine + 122 valine  (lysosome)
   Genes: LGMN

16147. MAR05272_EXP_4
   2673 ATP + fibrinogen + 5346 H2O -> 2673 ADP + 134 alanine + 134 arginine + 138 asparagine + 176 aspartate + 48 cysteine + 186 glutamate + 110 glutamine + 262 glycine + 2747 H+ + 62 histidine + 104 isoleucine + 166 leucine + 154 lysine + 48 methionine + 98 phenylalanine + 2673 Pi + 114 proline + 278 serine + 182 threonine + 60 tryptophan + 98 tyrosine + 122 valine  (lysosome)
   Genes: CTSZ

16148. MAR05272_EXP_5
   2673 ATP + fibrinogen + 5346 H2O -> 2673 ADP + 134 alanine + 134 arginine + 138 asparagine + 176 aspartate + 48 cysteine + 186 glutamate + 110 glutamine + 262 glycine + 2747 H+ + 62 histidine + 104 isoleucine + 166 leucine + 154 lysine + 48 methionine + 98 phenylalanine + 2673 Pi + 114 proline + 278 serine + 182 threonine + 60 tryptophan + 98 tyrosine + 122 valine  (lysosome)
   Genes: CTSH

16149. MAR05272_EXP_6
   2673 ATP + fibrinogen + 5346 H2O -> 2673 ADP + 134 alanine + 134 arginine + 138 asparagine + 176 aspartate + 48 cysteine + 186 glutamate + 110 glutamine + 262 glycine + 2747 H+ + 62 histidine + 104 isoleucine + 166 leucine + 154 lysine + 48 methionine + 98 phenylalanine + 2673 Pi + 114 proline + 278 serine + 182 threonine + 60 tryptophan + 98 tyrosine + 122 valine  (lysosome)
   Genes: CTSC

16150. MAR05272_EXP_7
   2673 ATP + fibrinogen + 5346 H2O -> 2673 ADP + 134 alanine + 134 arginine + 138 asparagine + 176 aspartate + 48 cysteine + 186 glutamate + 110 glutamine + 262 glycine + 2747 H+ + 62 histidine + 104 isoleucine + 166 leucine + 154 lysine + 48 methionine + 98 phenylalanine + 2673 Pi + 114 proline + 278 serine + 182 threonine + 60 tryptophan + 98 tyrosine + 122 valine  (lysosome)
   Genes: CTSD

16151. MAR05272_EXP_8
   2673 ATP + fibrinogen + 5346 H2O -> 2673 ADP + 134 alanine + 134 arginine + 138 asparagine + 176 aspartate + 48 cysteine + 186 glutamate + 110 glutamine + 262 glycine + 2747 H+ + 62 histidine + 104 isoleucine + 166 leucine + 154 lysine + 48 methionine + 98 phenylalanine + 2673 Pi + 114 proline + 278 serine + 182 threonine + 60 tryptophan + 98 tyrosine + 122 valine  (lysosome)
   Genes: CTSL

16152. MAR05272_EXP_9
   2673 ATP + fibrinogen + 5346 H2O -> 2673 ADP + 134 alanine + 134 arginine + 138 asparagine + 176 aspartate + 48 cysteine + 186 glutamate + 110 glutamine + 262 glycine + 2747 H+ + 62 histidine + 104 isoleucine + 166 leucine + 154 lysine + 48 methionine + 98 phenylalanine + 2673 Pi + 114 proline + 278 serine + 182 threonine + 60 tryptophan + 98 tyrosine + 122 valine  (lysosome)
   Genes: CTSV

16153. MAR05274_EXP_1
   405 ATP + 810 H2O + haptoglobin -> 405 ADP + 30 alanine + 9 arginine + 21 asparagine + 25 aspartate + 12 cysteine + 25 glutamate + 17 glutamine + 31 glycine + 411 H+ + 13 histidine + 18 isoleucine + 31 leucine + 35 lysine + 5 methionine + 8 phenylalanine + 405 Pi + 21 proline + 18 serine + 22 threonine + 8 tryptophan + 21 tyrosine + 36 valine  (lysosome)
   Genes: CTSA

16154. MAR05274_EXP_10
   405 ATP + 810 H2O + haptoglobin -> 405 ADP + 30 alanine + 9 arginine + 21 asparagine + 25 aspartate + 12 cysteine + 25 glutamate + 17 glutamine + 31 glycine + 411 H+ + 13 histidine + 18 isoleucine + 31 leucine + 35 lysine + 5 methionine + 8 phenylalanine + 405 Pi + 21 proline + 18 serine + 22 threonine + 8 tryptophan + 21 tyrosine + 36 valine  (lysosome)
   Genes: CTSK

16155. MAR05274_EXP_11
   405 ATP + 810 H2O + haptoglobin -> 405 ADP + 30 alanine + 9 arginine + 21 asparagine + 25 aspartate + 12 cysteine + 25 glutamate + 17 glutamine + 31 glycine + 411 H+ + 13 histidine + 18 isoleucine + 31 leucine + 35 lysine + 5 methionine + 8 phenylalanine + 405 Pi + 21 proline + 18 serine + 22 threonine + 8 tryptophan + 21 tyrosine + 36 valine  (lysosome)
   Genes: CTSS

16156. MAR05274_EXP_12
   405 ATP + 810 H2O + haptoglobin -> 405 ADP + 30 alanine + 9 arginine + 21 asparagine + 25 aspartate + 12 cysteine + 25 glutamate + 17 glutamine + 31 glycine + 411 H+ + 13 histidine + 18 isoleucine + 31 leucine + 35 lysine + 5 methionine + 8 phenylalanine + 405 Pi + 21 proline + 18 serine + 22 threonine + 8 tryptophan + 21 tyrosine + 36 valine  (lysosome)
   Genes: CTSB

16157. MAR05274_EXP_13
   405 ATP + 810 H2O + haptoglobin -> 405 ADP + 30 alanine + 9 arginine + 21 asparagine + 25 aspartate + 12 cysteine + 25 glutamate + 17 glutamine + 31 glycine + 411 H+ + 13 histidine + 18 isoleucine + 31 leucine + 35 lysine + 5 methionine + 8 phenylalanine + 405 Pi + 21 proline + 18 serine + 22 threonine + 8 tryptophan + 21 tyrosine + 36 valine  (lysosome)
   Genes: TPP1

16158. MAR05274_EXP_14
   405 ATP + 810 H2O + haptoglobin -> 405 ADP + 30 alanine + 9 arginine + 21 asparagine + 25 aspartate + 12 cysteine + 25 glutamate + 17 glutamine + 31 glycine + 411 H+ + 13 histidine + 18 isoleucine + 31 leucine + 35 lysine + 5 methionine + 8 phenylalanine + 405 Pi + 21 proline + 18 serine + 22 threonine + 8 tryptophan + 21 tyrosine + 36 valine  (lysosome)
   Genes: CTSW

16159. MAR05274_EXP_15
   405 ATP + 810 H2O + haptoglobin -> 405 ADP + 30 alanine + 9 arginine + 21 asparagine + 25 aspartate + 12 cysteine + 25 glutamate + 17 glutamine + 31 glycine + 411 H+ + 13 histidine + 18 isoleucine + 31 leucine + 35 lysine + 5 methionine + 8 phenylalanine + 405 Pi + 21 proline + 18 serine + 22 threonine + 8 tryptophan + 21 tyrosine + 36 valine  (lysosome)
   Genes: CTSF

16160. MAR05274_EXP_16
   405 ATP + 810 H2O + haptoglobin -> 405 ADP + 30 alanine + 9 arginine + 21 asparagine + 25 aspartate + 12 cysteine + 25 glutamate + 17 glutamine + 31 glycine + 411 H+ + 13 histidine + 18 isoleucine + 31 leucine + 35 lysine + 5 methionine + 8 phenylalanine + 405 Pi + 21 proline + 18 serine + 22 threonine + 8 tryptophan + 21 tyrosine + 36 valine  (lysosome)
   Genes: CTSE

16161. MAR05274_EXP_17
   405 ATP + 810 H2O + haptoglobin -> 405 ADP + 30 alanine + 9 arginine + 21 asparagine + 25 aspartate + 12 cysteine + 25 glutamate + 17 glutamine + 31 glycine + 411 H+ + 13 histidine + 18 isoleucine + 31 leucine + 35 lysine + 5 methionine + 8 phenylalanine + 405 Pi + 21 proline + 18 serine + 22 threonine + 8 tryptophan + 21 tyrosine + 36 valine  (lysosome)
   Genes: CTSO

16162. MAR05274_EXP_2
   405 ATP + 810 H2O + haptoglobin -> 405 ADP + 30 alanine + 9 arginine + 21 asparagine + 25 aspartate + 12 cysteine + 25 glutamate + 17 glutamine + 31 glycine + 411 H+ + 13 histidine + 18 isoleucine + 31 leucine + 35 lysine + 5 methionine + 8 phenylalanine + 405 Pi + 21 proline + 18 serine + 22 threonine + 8 tryptophan + 21 tyrosine + 36 valine  (lysosome)
   Genes: CTSG

16163. MAR05274_EXP_3
   405 ATP + 810 H2O + haptoglobin -> 405 ADP + 30 alanine + 9 arginine + 21 asparagine + 25 aspartate + 12 cysteine + 25 glutamate + 17 glutamine + 31 glycine + 411 H+ + 13 histidine + 18 isoleucine + 31 leucine + 35 lysine + 5 methionine + 8 phenylalanine + 405 Pi + 21 proline + 18 serine + 22 threonine + 8 tryptophan + 21 tyrosine + 36 valine  (lysosome)
   Genes: LGMN

16164. MAR05274_EXP_4
   405 ATP + 810 H2O + haptoglobin -> 405 ADP + 30 alanine + 9 arginine + 21 asparagine + 25 aspartate + 12 cysteine + 25 glutamate + 17 glutamine + 31 glycine + 411 H+ + 13 histidine + 18 isoleucine + 31 leucine + 35 lysine + 5 methionine + 8 phenylalanine + 405 Pi + 21 proline + 18 serine + 22 threonine + 8 tryptophan + 21 tyrosine + 36 valine  (lysosome)
   Genes: CTSZ

16165. MAR05274_EXP_5
   405 ATP + 810 H2O + haptoglobin -> 405 ADP + 30 alanine + 9 arginine + 21 asparagine + 25 aspartate + 12 cysteine + 25 glutamate + 17 glutamine + 31 glycine + 411 H+ + 13 histidine + 18 isoleucine + 31 leucine + 35 lysine + 5 methionine + 8 phenylalanine + 405 Pi + 21 proline + 18 serine + 22 threonine + 8 tryptophan + 21 tyrosine + 36 valine  (lysosome)
   Genes: CTSH

16166. MAR05274_EXP_6
   405 ATP + 810 H2O + haptoglobin -> 405 ADP + 30 alanine + 9 arginine + 21 asparagine + 25 aspartate + 12 cysteine + 25 glutamate + 17 glutamine + 31 glycine + 411 H+ + 13 histidine + 18 isoleucine + 31 leucine + 35 lysine + 5 methionine + 8 phenylalanine + 405 Pi + 21 proline + 18 serine + 22 threonine + 8 tryptophan + 21 tyrosine + 36 valine  (lysosome)
   Genes: CTSC

16167. MAR05274_EXP_7
   405 ATP + 810 H2O + haptoglobin -> 405 ADP + 30 alanine + 9 arginine + 21 asparagine + 25 aspartate + 12 cysteine + 25 glutamate + 17 glutamine + 31 glycine + 411 H+ + 13 histidine + 18 isoleucine + 31 leucine + 35 lysine + 5 methionine + 8 phenylalanine + 405 Pi + 21 proline + 18 serine + 22 threonine + 8 tryptophan + 21 tyrosine + 36 valine  (lysosome)
   Genes: CTSD

16168. MAR05274_EXP_8
   405 ATP + 810 H2O + haptoglobin -> 405 ADP + 30 alanine + 9 arginine + 21 asparagine + 25 aspartate + 12 cysteine + 25 glutamate + 17 glutamine + 31 glycine + 411 H+ + 13 histidine + 18 isoleucine + 31 leucine + 35 lysine + 5 methionine + 8 phenylalanine + 405 Pi + 21 proline + 18 serine + 22 threonine + 8 tryptophan + 21 tyrosine + 36 valine  (lysosome)
   Genes: CTSL

16169. MAR05274_EXP_9
   405 ATP + 810 H2O + haptoglobin -> 405 ADP + 30 alanine + 9 arginine + 21 asparagine + 25 aspartate + 12 cysteine + 25 glutamate + 17 glutamine + 31 glycine + 411 H+ + 13 histidine + 18 isoleucine + 31 leucine + 35 lysine + 5 methionine + 8 phenylalanine + 405 Pi + 21 proline + 18 serine + 22 threonine + 8 tryptophan + 21 tyrosine + 36 valine  (lysosome)
   Genes: CTSV

16170. MAR05276_EXP_1
   809 ATP + 1618 H2O + plasminogen -> 809 ADP + 37 alanine + 42 arginine + 40 asparagine + 36 aspartate + 48 cysteine + 56 glutamate + 31 glutamine + 62 glycine + 810 H+ + 24 histidine + 22 isoleucine + 48 leucine + 49 lysine + 11 methionine + 21 phenylalanine + 809 Pi + 69 proline + 56 serine + 61 threonine + 19 tryptophan + 30 tyrosine + 48 valine  (lysosome)
   Genes: CTSA

16171. MAR05276_EXP_10
   809 ATP + 1618 H2O + plasminogen -> 809 ADP + 37 alanine + 42 arginine + 40 asparagine + 36 aspartate + 48 cysteine + 56 glutamate + 31 glutamine + 62 glycine + 810 H+ + 24 histidine + 22 isoleucine + 48 leucine + 49 lysine + 11 methionine + 21 phenylalanine + 809 Pi + 69 proline + 56 serine + 61 threonine + 19 tryptophan + 30 tyrosine + 48 valine  (lysosome)
   Genes: CTSK

16172. MAR05276_EXP_11
   809 ATP + 1618 H2O + plasminogen -> 809 ADP + 37 alanine + 42 arginine + 40 asparagine + 36 aspartate + 48 cysteine + 56 glutamate + 31 glutamine + 62 glycine + 810 H+ + 24 histidine + 22 isoleucine + 48 leucine + 49 lysine + 11 methionine + 21 phenylalanine + 809 Pi + 69 proline + 56 serine + 61 threonine + 19 tryptophan + 30 tyrosine + 48 valine  (lysosome)
   Genes: CTSS

16173. MAR05276_EXP_12
   809 ATP + 1618 H2O + plasminogen -> 809 ADP + 37 alanine + 42 arginine + 40 asparagine + 36 aspartate + 48 cysteine + 56 glutamate + 31 glutamine + 62 glycine + 810 H+ + 24 histidine + 22 isoleucine + 48 leucine + 49 lysine + 11 methionine + 21 phenylalanine + 809 Pi + 69 proline + 56 serine + 61 threonine + 19 tryptophan + 30 tyrosine + 48 valine  (lysosome)
   Genes: CTSB

16174. MAR05276_EXP_13
   809 ATP + 1618 H2O + plasminogen -> 809 ADP + 37 alanine + 42 arginine + 40 asparagine + 36 aspartate + 48 cysteine + 56 glutamate + 31 glutamine + 62 glycine + 810 H+ + 24 histidine + 22 isoleucine + 48 leucine + 49 lysine + 11 methionine + 21 phenylalanine + 809 Pi + 69 proline + 56 serine + 61 threonine + 19 tryptophan + 30 tyrosine + 48 valine  (lysosome)
   Genes: TPP1

16175. MAR05276_EXP_14
   809 ATP + 1618 H2O + plasminogen -> 809 ADP + 37 alanine + 42 arginine + 40 asparagine + 36 aspartate + 48 cysteine + 56 glutamate + 31 glutamine + 62 glycine + 810 H+ + 24 histidine + 22 isoleucine + 48 leucine + 49 lysine + 11 methionine + 21 phenylalanine + 809 Pi + 69 proline + 56 serine + 61 threonine + 19 tryptophan + 30 tyrosine + 48 valine  (lysosome)
   Genes: CTSW

16176. MAR05276_EXP_15
   809 ATP + 1618 H2O + plasminogen -> 809 ADP + 37 alanine + 42 arginine + 40 asparagine + 36 aspartate + 48 cysteine + 56 glutamate + 31 glutamine + 62 glycine + 810 H+ + 24 histidine + 22 isoleucine + 48 leucine + 49 lysine + 11 methionine + 21 phenylalanine + 809 Pi + 69 proline + 56 serine + 61 threonine + 19 tryptophan + 30 tyrosine + 48 valine  (lysosome)
   Genes: CTSF

16177. MAR05276_EXP_16
   809 ATP + 1618 H2O + plasminogen -> 809 ADP + 37 alanine + 42 arginine + 40 asparagine + 36 aspartate + 48 cysteine + 56 glutamate + 31 glutamine + 62 glycine + 810 H+ + 24 histidine + 22 isoleucine + 48 leucine + 49 lysine + 11 methionine + 21 phenylalanine + 809 Pi + 69 proline + 56 serine + 61 threonine + 19 tryptophan + 30 tyrosine + 48 valine  (lysosome)
   Genes: CTSE

16178. MAR05276_EXP_17
   809 ATP + 1618 H2O + plasminogen -> 809 ADP + 37 alanine + 42 arginine + 40 asparagine + 36 aspartate + 48 cysteine + 56 glutamate + 31 glutamine + 62 glycine + 810 H+ + 24 histidine + 22 isoleucine + 48 leucine + 49 lysine + 11 methionine + 21 phenylalanine + 809 Pi + 69 proline + 56 serine + 61 threonine + 19 tryptophan + 30 tyrosine + 48 valine  (lysosome)
   Genes: CTSO

16179. MAR05276_EXP_2
   809 ATP + 1618 H2O + plasminogen -> 809 ADP + 37 alanine + 42 arginine + 40 asparagine + 36 aspartate + 48 cysteine + 56 glutamate + 31 glutamine + 62 glycine + 810 H+ + 24 histidine + 22 isoleucine + 48 leucine + 49 lysine + 11 methionine + 21 phenylalanine + 809 Pi + 69 proline + 56 serine + 61 threonine + 19 tryptophan + 30 tyrosine + 48 valine  (lysosome)
   Genes: CTSG

16180. MAR05276_EXP_3
   809 ATP + 1618 H2O + plasminogen -> 809 ADP + 37 alanine + 42 arginine + 40 asparagine + 36 aspartate + 48 cysteine + 56 glutamate + 31 glutamine + 62 glycine + 810 H+ + 24 histidine + 22 isoleucine + 48 leucine + 49 lysine + 11 methionine + 21 phenylalanine + 809 Pi + 69 proline + 56 serine + 61 threonine + 19 tryptophan + 30 tyrosine + 48 valine  (lysosome)
   Genes: LGMN

16181. MAR05276_EXP_4
   809 ATP + 1618 H2O + plasminogen -> 809 ADP + 37 alanine + 42 arginine + 40 asparagine + 36 aspartate + 48 cysteine + 56 glutamate + 31 glutamine + 62 glycine + 810 H+ + 24 histidine + 22 isoleucine + 48 leucine + 49 lysine + 11 methionine + 21 phenylalanine + 809 Pi + 69 proline + 56 serine + 61 threonine + 19 tryptophan + 30 tyrosine + 48 valine  (lysosome)
   Genes: CTSZ

16182. MAR05276_EXP_5
   809 ATP + 1618 H2O + plasminogen -> 809 ADP + 37 alanine + 42 arginine + 40 asparagine + 36 aspartate + 48 cysteine + 56 glutamate + 31 glutamine + 62 glycine + 810 H+ + 24 histidine + 22 isoleucine + 48 leucine + 49 lysine + 11 methionine + 21 phenylalanine + 809 Pi + 69 proline + 56 serine + 61 threonine + 19 tryptophan + 30 tyrosine + 48 valine  (lysosome)
   Genes: CTSH

16183. MAR05276_EXP_6
   809 ATP + 1618 H2O + plasminogen -> 809 ADP + 37 alanine + 42 arginine + 40 asparagine + 36 aspartate + 48 cysteine + 56 glutamate + 31 glutamine + 62 glycine + 810 H+ + 24 histidine + 22 isoleucine + 48 leucine + 49 lysine + 11 methionine + 21 phenylalanine + 809 Pi + 69 proline + 56 serine + 61 threonine + 19 tryptophan + 30 tyrosine + 48 valine  (lysosome)
   Genes: CTSC